One subsystem of SRR9220590.asm1 (Gibbons-Lab/2021_microbiome_course_data), a genome-scale metabolic model of an organism or community that the file does not name: 8 reactions and 3 genes.
The model file names no subsystems; reactions are grouped by the subsystem or pathway that their identifiers have in BiGG, VMH, KEGG or MetaCyc, so a group may be only a fragment of its pathway.

- Carboxymycobactin T (R=8 carbon, final carbon is carboxyl group) [cytosol] + H+ [periplasm] => Carboxymycobactin T (R=8 carbon, final carbon is carboxyl group) [periplasm] + H+ [cytosol]. Carboxymycobactin secretion  to periplasm, no gene assigned.
- Carboxymycobactin T (R=8 carbon, final carbon is carboxyl group) [periplasm] + H+ [periplasm] => Carboxymycobactin T (R=8 carbon, final carbon is carboxyl group) [extracellular space] + H+ [cytosol]. Carboxymycobactin secretion  to extracellular, no gene assigned.
- ATP [cytosol] + Fe(III)dicitrate [periplasm] + H2O [cytosol] => ADP [cytosol] + Fe(III)dicitrate [cytosol] + H+ [cytosol] + Phosphate [cytosol]. Iron transport from ferric dicitrate via ABC system  periplasm, encoded by k141_42_60 and k141_47_10.
- 2 Citrate + Iron (Fe3+) <=> Fe(III)dicitrate in the cytosol. Ferric dicitrate chelation, spontaneous (no gene).
- Ferrypyoverdine P putida KT2440 specific [extracellular space] + H+ [periplasm] => Ferrypyoverdine P putida KT2440 specific [periplasm] + H+ [cytosol]. Ferrypioverdine  Pputida specific  Ton dependent transport, no gene assigned.
- 2 Ferrypyoverdine P putida KT2440 specific + Reduced pyrroloquinoline-quinone <=> 2 Fe2+ + 2 H+ + Pyrroloquinoline-quinone + 2 Pyoverdine P putida specific in the periplasm. Ferrypyoverdine  dissociation reduction  Pputida specific, no gene assigned.
- ATP [cytosol] + H2O [cytosol] + Pyoverdine P putida specific [periplasm] => ADP [cytosol] + H+ [cytosol] + Phosphate [cytosol] + Pyoverdine P putida specific [extracellular space]. Pyoverdine export system, encoded by k141_42_125.
- Iron (Fe3+) + Pyoverdine P putida specific <=> Ferrypyoverdine P putida KT2440 specific in the extracellular space. Ferripyoverdine complex formation  P putida KT2440 specific, spontaneous (no gene).

Genes: k141_42_60, k141_47_10, k141_42_125

Subsystem: Iron uptake and metabolism